One subsystem of SRR22360833_bin.26 (ParkinsonLab/Chicken_microbiome), a genome-scale metabolic model of an organism or community that the file does not name: 9 reactions and 1 gene.
The model file names no subsystems; reactions are grouped by the subsystem or pathway that their identifiers have in BiGG, VMH, KEGG or MetaCyc, so a group may be only a fragment of its pathway.

reaction | equation | compartment | EC | gene rule | PMID
D-Fructose 6-phosphate:D-glyceraldehyde-3-phosphate glycolaldehyde transferase | Glyceraldehyde3-phosphate + D-fructose-6-phosphate ⇌ D-Xylulose5-phosphate + D-Erythrose4-phosphate | cytosol | 2.2.1.1 | k141_158696_8326_6401 | -
Sedoheptulose-7-phosphate:D-glyceraldehyde-3-phosphate glycolaldehyde transferase | Glyceraldehyde3-phosphate + Sedoheptulose7-phosphate ⇌ D-Xylulose5-phosphate + ribose-5-phosphate | cytosol | 2.2.1.1 | k141_158696_8326_6401 | -
sedoheptulose-7-phosphate:D-glyceraldehyde-3-phosphate glycolaldehydetransferase | ribose-5-phosphate + Aminofructose 6-phosphate ⇌ Sedoheptulose7-phosphate + Iminoerythrose 4-phosphate | cytosol | 2.2.1.1 | k141_158696_8326_6401 | -
D-Sedoheptulose-7-phosphate:thiamin diphosphate glycolaldehydetransferase | Sedoheptulose7-phosphate + TPP ⇌ ribose-5-phosphate + 2-(1,2-Dihydroxyethyl)-TPP | cytosol | 2.2.1.1 | k141_158696_8326_6401 | -
D-xylulose-5-phosphate:thiamin diphosphate glycolaldehydetransferase | D-Xylulose5-phosphate + TPP ⇌ Glyceraldehyde3-phosphate + 2-(1,2-Dihydroxyethyl)-TPP | cytosol | 2.2.1.1 | k141_158696_8326_6401 | -
Sedoheptulose-7-phosphate:D-glyceraldehyde-3-phosphate glycolaldehyde transferase | Glyceraldehyde3-phosphate + Sedoheptulose7-phosphate ⇌ D-Xylulose5-phosphate + alpha-D-Ribose 5-phosphate | cytosol | 2.2.1.1 | k141_158696_8326_6401 | -
beta-D-Fructose 6-phosphate:D-glyceraldehyde-3-phosphate glycolaldehyde transferase | Glyceraldehyde3-phosphate + 6-O-phosphonato-beta-D-fructofuranose ⇌ D-Xylulose5-phosphate + D-Erythrose4-phosphate | cytosol | 2.2.1.1 | k141_158696_8326_6401 | -
sedoheptulose-7-phosphate:D-glyceraldehyde-3-phosphate glycolaldehydetransferase | Aminofructose 6-phosphate + alpha-D-Ribose 5-phosphate ⇌ Sedoheptulose7-phosphate + Iminoerythrose 4-phosphate | cytosol | 2.2.1.1 | k141_158696_8326_6401 | -
D-Sedoheptulose-7-phosphate:thiamin diphosphate glycolaldehydetransferase | Sedoheptulose7-phosphate + TPP ⇌ 2-(1,2-Dihydroxyethyl)-TPP + alpha-D-Ribose 5-phosphate | cytosol | 2.2.1.1 | k141_158696_8326_6401 | -

Subsystem: pentose phosphate pathway (partial)